Stanieria-Cyanosphaera (paromita98/RECONSTRUCTION-OF-GENOME-SCALE-METABOLIC-MODEL): glycolate and glyoxylate degradation III
Organism: Stanieria cyanosphaera
3 reactions and 2 genes.

1. Glycolate oxidase, EC 1.1.99.14
   Glycolate + Ubiquinone-8 -> Glyoxalate + Ubiquinol-8  (cytosol)
   Genes: NC_019748_1_1587358_1588605 and NC_019748_1_611851_613194

2. Glycolate:(FAD) 2-oxidoreductase, EC 1.1.99.14
   H+ + FAD + Glycolate -> Glyoxalate + FADH2  (cytosol)
   Genes: NC_019748_1_1587358_1588605 and NC_019748_1_611851_613194

3. Glycolate dehydrogenase (NAD), EC 1.1.99.14
   NAD + Glycolate -> H+ + Glyoxalate + NADH  (cytosol)
   Genes: NC_019748_1_1587358_1588605 and NC_019748_1_611851_613194